Metabolic pathways - Lysobacter auxotrophicus (part 5 of 8)
KEGG pathway laux01100
Organism: Lysobacter auxotrophicus (Prokaryotes > Bacteria > other Gammaproteobacteria > Lysobacter)
Projected from a reference pathway through KEGG orthologs, so not all of it need apply to this organism.

Ubiquinone biosynthesis, O2-independent, prokaryotes, chorismate (+ polyprenyl-PP) => ubiquinol (module M00989, partly present):
(6) 2-Polyprenyl-6-methoxyphenol <=> 2-Methoxy-6-all-trans-polyprenyl-1,4-benzoquinol. 2-Polyprenyl-6-methoxyphenol + Prephenate + Acceptor <=> 2-Methoxy-6-all-trans-polyprenyl-1,4-benzoquinol + Phenylpyruvate + CO2 + Reduced acceptor (R13440, EC 1.97.1.15). Catalysed by 2-(all-trans-polyprenyl)phenol 6-hydroxylase (prephenate) UbiU: LA521A_17520; 2-(all-trans-polyprenyl)phenol 6-hydroxylase (prephenate) UbiV: LA521A_17510.
(7) 2-Methoxy-6-all-trans-polyprenyl-1,4-benzoquinol <=> 5-Methoxy-2-methyl-3-(all-trans-polyprenyl)benzene-1,4-diol. Reaction R09737 (ubiE), as in step 7 of module M00117.
(8) 5-Methoxy-2-methyl-3-(all-trans-polyprenyl)benzene-1,4-diol <=> 3-Demethylubiquinol. 5-Methoxy-2-methyl-3-(all-trans-polyprenyl)benzene-1,4-diol + Prephenate + Acceptor <=> 3-Demethylubiquinol + Phenylpyruvate + CO2 + Reduced acceptor (R13441, EC 1.97.1.15). Catalysed by 2-(all-trans-polyprenyl)phenol 6-hydroxylase (prephenate) UbiU: LA521A_17520; 2-(all-trans-polyprenyl)phenol 6-hydroxylase (prephenate) UbiV: LA521A_17510.
(9) 3-Demethylubiquinol <=> Ubiquinol. Reaction R12657 (ubiG), as in step 9 of module M00117.

NAD biosynthesis, tryptophan => quinolinate => NAD (module M00912, partly present):
(1) L-Tryptophan <=> L-Formylkynurenine. L-Tryptophan + Oxygen <=> L-Formylkynurenine (R00678, EC 1.13.11.11). Catalysed by tryptophan 2,3-dioxygenase: LA521A_06200.
(2) L-Formylkynurenine <=> L-Kynurenine. Reaction R01959. No gene is listed for this step.
(3) L-Kynurenine <=> 3-Hydroxy-L-kynurenine. L-Kynurenine + Oxygen + NADPH + H+ <=> 3-Hydroxy-L-kynurenine + NADP+ + H2O (R01960, EC 1.14.13.9). Catalysed by kynurenine 3-monooxygenase: LA521A_22290.
(4) 3-Hydroxy-L-kynurenine <=> 3-Hydroxyanthranilate. 3-Hydroxy-L-kynurenine + H2O <=> 3-Hydroxyanthranilate + L-Alanine (R02668, EC 3.7.1.3). Catalysed by kynureninase: kynU (LA521A_22280).
(5) 3-Hydroxyanthranilate <=> 2-Amino-3-carboxymuconate semialdehyde. 3-Hydroxyanthranilate + Oxygen <=> 2-Amino-3-carboxymuconate semialdehyde (R02665, EC 1.13.11.6). Catalysed by 3-hydroxyanthranilate 3,4-dioxygenase: LA521A_22250.
(6) 2-Amino-3-carboxymuconate semialdehyde <=> Quinolinate. Quinolinate + H2O <=> 2-Amino-3-carboxymuconate semialdehyde (R04293). Non-enzymatic.
(7) Quinolinate <=> Nicotinate D-ribonucleotide. Reaction R03348 (nadC), as in step 3 of module M00115.
(8) Nicotinate D-ribonucleotide <=> Deamino-NAD+. Reaction R03005 (nadD), as in step 4 of module M00115.
(9) Deamino-NAD+ <=> NAD+. Reaction R00257 (LA521A_07660), as in step 5 of module M00115.

De novo pyrimidine biosynthesis, glutamine (+ PRPP) => UMP (module M00051, partly present):
(1) L-Glutamine <=> Carbamoyl phosphate. 2 ATP + L-Glutamine + HCO3- + H2O <=> 2 ADP + Orthophosphate + L-Glutamate + Carbamoyl phosphate (R00575, EC 6.3.5.5). Catalysed by carbamoyl-phosphate synthase large subunit: carB (LA521A_20570); carbamoyl-phosphate synthase small subunit: carA (LA521A_20590).
(2) Carbamoyl phosphate <=> N-Carbamoyl-L-aspartate. Carbamoyl phosphate + L-Aspartate <=> Orthophosphate + N-Carbamoyl-L-aspartate (R01397, EC 2.1.3.2). Catalysed by aspartate carbamoyltransferase catalytic subunit: LA521A_29010.
(3) N-Carbamoyl-L-aspartate <=> (S)-Dihydroorotate. (S)-Dihydroorotate + H2O <=> N-Carbamoyl-L-aspartate (R01993, EC 3.5.2.3). Catalysed by dihydroorotase: LA521A_23660.
(4) (S)-Dihydroorotate <=> Orotate. (S)-Dihydroorotate + Quinone <=> Orotate + Hydroquinone (R01868, EC 1.3.5.2). Catalysed by dihydroorotate dehydrogenase: LA521A_23980.
(5) Orotate + 5-Phospho-alpha-D-ribose 1-diphosphate <=> Orotidine 5'-phosphate. Orotidine 5'-phosphate + Diphosphate <=> Orotate + 5-Phospho-alpha-D-ribose 1-diphosphate (R01870, EC 2.4.2.10). Catalysed by orotate phosphoribosyltransferase: pyrE (LA521A_35820).
(6) Orotidine 5'-phosphate <=> UMP. Orotidine 5'-phosphate <=> UMP + CO2 (R00965, EC 4.1.1.23). Catalysed by orotidine-5'-phosphate decarboxylase: pyrF (LA521A_07180).

Tryptophan metabolism, tryptophan => kynurenine => 2-aminomuconate (module M00038, partly present):
(1) L-Tryptophan <=> L-Formylkynurenine. Reaction R00678 (LA521A_06200), as in step 1 of module M00912.
(2) L-Formylkynurenine <=> L-Kynurenine. Reaction R01959. No gene is listed for this step.
(3) L-Kynurenine <=> 3-Hydroxy-L-kynurenine. Reaction R01960 (LA521A_22290), as in step 3 of module M00912.
(4) 3-Hydroxy-L-kynurenine <=> 3-Hydroxyanthranilate. Reaction R02668 (kynU), as in step 4 of module M00912.
(5) 3-Hydroxyanthranilate <=> 2-Amino-3-carboxymuconate semialdehyde. Reaction R02665 (LA521A_22250), as in step 5 of module M00912.
(6) 2-Amino-3-carboxymuconate semialdehyde <=> 2-Aminomuconate semialdehyde. 2-Amino-3-carboxymuconate semialdehyde <=> 2-Aminomuconate semialdehyde + CO2 (R04323, EC 4.1.1.45). Catalysed by aminocarboxymuconate-semialdehyde decarboxylase: LA521A_22260.
(7) 2-Aminomuconate semialdehyde <=> 2-Aminomuconate. 2-Aminomuconate semialdehyde + NAD+ + H2O <=> 2-Aminomuconate + H+ + NADH (R03889, EC 1.2.1.32). Catalysed by aminomuconate-semialdehyde/2-hydroxymuconate-6-semialdehyde dehydrogenase: LA521A_22220.

Thiamine biosynthesis, prokaryotes, AIR (+ DXP/tyrosine) => TMP/TPP (module M00127, partly present):
(1) Sulfur-carrier protein <=> Adenylyl-[sulfur-carrier protein]. Reaction R07459. No gene is listed for this step.
(2) Adenylyl-[sulfur-carrier protein] <=> Thiocarboxy-[sulfur-carrier protein]. Reaction R07461. No gene is listed for this step.
(3) New starting compound: L-Tyrosine <=> Iminoglycine. Reaction R10246. No gene is listed for this step.
(4) 1-Deoxy-D-xylulose 5-phosphate + Iminoglycine + Thiocarboxy-[sulfur-carrier protein] <=> 2-[(2R,5Z)-2-Carboxy-4-methylthiazol-5(2H)-ylidene]ethyl phosphate. 1-Deoxy-D-xylulose 5-phosphate + Iminoglycine + Thiocarboxy-[sulfur-carrier protein] <=> 2-[(2R,5Z)-2-Carboxy-4-methylthiazol-5(2H)-ylidene]ethyl phosphate + Sulfur-carrier protein + 2 H2O (R10247, EC 2.8.1.10). Catalysed by thiazole synthase: LA521A_30090.
(5) 2-[(2R,5Z)-2-Carboxy-4-methylthiazol-5(2H)-ylidene]ethyl phosphate <=> 2-(2-Carboxy-4-methylthiazol-5-yl)ethyl phosphate. Reaction R09977. No gene is listed for this step.
(6) New starting compound: Aminoimidazole ribotide <=> 4-Amino-2-methyl-5-(phosphooxymethyl)pyrimidine. Aminoimidazole ribotide + S-Adenosyl-L-methionine <=> 4-Amino-2-methyl-5-(phosphooxymethyl)pyrimidine + 5'-Deoxyadenosine + L-Methionine + Formate + CO (R03472, EC 4.1.99.17). Catalysed by phosphomethylpyrimidine synthase: thiC (LA521A_32000).
(7) 4-Amino-2-methyl-5-(phosphooxymethyl)pyrimidine <=> 4-Amino-5-hydroxymethyl-2-methylpyrimidine diphosphate. ATP + 4-Amino-2-methyl-5-(phosphooxymethyl)pyrimidine <=> ADP + 4-Amino-5-hydroxymethyl-2-methylpyrimidine diphosphate (R04509, EC 2.7.4.7). Catalysed by hydroxymethylpyrimidine/phosphomethylpyrimidine kinase: thiD (LA521A_12950).
(8) 4-Amino-5-hydroxymethyl-2-methylpyrimidine diphosphate + 2-(2-Carboxy-4-methylthiazol-5-yl)ethyl phosphate <=> Thiamin monophosphate. 4-Amino-5-hydroxymethyl-2-methylpyrimidine diphosphate + 2-(2-Carboxy-4-methylthiazol-5-yl)ethyl phosphate <=> Thiamin monophosphate + Diphosphate + CO2 (R10712, EC 2.5.1.3). Catalysed by thiamine-phosphate pyrophosphorylase: thiE (LA521A_31780).
(9) Thiamin monophosphate <=> Thiamin diphosphate. ATP + Thiamin monophosphate <=> ADP + Thiamin diphosphate (R00617, EC 2.7.4.16). Catalysed by thiamine-monophosphate kinase: thiL (LA521A_07290).

Tyrosine degradation, tyrosine => homogentisate (module M00044, partly present):
(1) L-Tyrosine <=> 3-(4-Hydroxyphenyl)pyruvate. L-Tyrosine + 2-Oxoglutarate <=> 3-(4-Hydroxyphenyl)pyruvate + L-Glutamate (R00734, EC 2.6.1.1, 2.6.1.9). Catalysed by aspartate aminotransferase: LA521A_09800; histidinol-phosphate aminotransferase: hisC.
(2) 3-(4-Hydroxyphenyl)pyruvate <=> Homogentisate. 3-(4-Hydroxyphenyl)pyruvate + Oxygen <=> Homogentisate + CO2 (R02521, EC 1.13.11.27). Catalysed by 4-hydroxyphenylpyruvate dioxygenase: hppD (LA521A_06240).
(3) Homogentisate <=> 4-Maleylacetoacetate. Homogentisate + Oxygen <=> 4-Maleylacetoacetate (R02519, EC 1.13.11.5). Catalysed by homogentisate 1,2-dioxygenase: hmgA (LA521A_06260).
(4) 4-Maleylacetoacetate <=> 4-Fumarylacetoacetate (R03181, EC 5.2.1.2). Catalysed by maleylacetoacetate isomerase: maiA (LA521A_06580).
(5) 4-Fumarylacetoacetate <=> Acetoacetate + Fumarate. Acetoacetate + Fumarate <=> 4-Fumarylacetoacetate + H2O (R01364, EC 3.7.1.2). Catalysed by fumarylacetoacetate (FAA) hydrolase: LA521A_06570.

Pyridoxal phosphate biosynthesis, erythrose-4P => pyridoxal-P (module M00124, partly present):
(1) D-Erythrose 4-phosphate <=> 4-Phospho-D-erythronate. Reaction R01825. No gene is listed for this step.
(2) 4-Phospho-D-erythronate <=> 2-Oxo-3-hydroxy-4-phosphobutanoate. Reaction R04210. No gene is listed for this step.
(3) 2-Oxo-3-hydroxy-4-phosphobutanoate <=> O-Phospho-4-hydroxy-L-threonine. O-Phospho-4-hydroxy-L-threonine + 2-Oxoglutarate <=> 2-Oxo-3-hydroxy-4-phosphobutanoate + L-Glutamate (R05085, EC 2.6.1.52). Catalysed by phosphoserine aminotransferase: serC (LA521A_21350).
(4) O-Phospho-4-hydroxy-L-threonine <=> 2-Amino-3-oxo-4-phosphonooxybutyrate. O-Phospho-4-hydroxy-L-threonine + NAD+ <=> 2-Amino-3-oxo-4-phosphonooxybutyrate + NADH + H+ (R05681, EC 1.1.1.262). Catalysed by 4-hydroxythreonine-4-phosphate dehydrogenase: pdxA (LA521A_08710).
(5) 2-Amino-3-oxo-4-phosphonooxybutyrate <=> 3-Amino-2-oxopropyl phosphate. 2-Amino-3-oxo-4-phosphonooxybutyrate <=> 3-Amino-2-oxopropyl phosphate + CO2 (R07406, EC 1.1.1.262). Catalysed by 4-hydroxythreonine-4-phosphate dehydrogenase: pdxA.
(6) 3-Amino-2-oxopropyl phosphate <=> Pyridoxine phosphate. 3-Amino-2-oxopropyl phosphate + 1-Deoxy-D-xylulose 5-phosphate <=> Pyridoxine phosphate + Orthophosphate + 2 H2O (R05838, EC 2.6.99.2). Catalysed by pyridoxine 5-phosphate synthase: LA521A_00120.
(7) Pyridoxine phosphate <=> Pyridoxal phosphate. Pyridoxine phosphate + Oxygen <=> Hydrogen peroxide + Pyridoxal phosphate (R00278, EC 1.4.3.5). Catalysed by pyridoxamine 5'-phosphate oxidase: pdxH (LA521A_29180).

Denitrification, nitrate => nitrogen (module M00529, partly present):
(1) Nitrate <=> Nitrite. Nitrite + Acceptor + H2O <=> Nitrate + Reduced acceptor (R00798, EC 1.7.99.-). Catalysed by nitrate reductase (cytochrome): napA (LA521A_31030); nitrate reductase (cytochrome), electron transfer subunit: LA521A_31020.
Alternative to step 1: Nitrate <=> Nitrite. 2 Ferrocytochrome + Nitrate <=> 2 Ferricytochrome + Nitrite + H2O (R03071, EC 1.9.6.1). Catalysed by nitrate reductase (cytochrome): napA.
(2) Nitrite <=> Nitric oxide. Nitric oxide + H2O + Ferricytochrome c <=> Nitrite + Ferrocytochrome c + H+ (R00783, EC 1.7.2.1). Catalysed by nitrite reductase (NO-forming): nirK (LA521A_17560). Alternatively: Nitric oxide + H2O + Oxidized azurin <=> Nitrite + Reduced azurin + H+ (R00785, EC 1.7.2.1). Catalysed by nitrite reductase (NO-forming): nirK.
(3) Nitric oxide <=> Nitrous oxide. 2 Nitric oxide + 2 Ferrocytochrome c + 2 H+ <=> Nitrous oxide + 2 Ferricytochrome c + H2O (R00294, EC 1.7.2.5). Catalysed by nitric oxide reductase subunit B: LA521A_17420.
(4) Nitrous oxide <=> Nitrogen. Reaction R02804. No gene is listed for this step.

Trehalose biosynthesis, D-glucose-1P => trehalose (module M00565, partly present):
(1) D-Glucose 1-phosphate <=> ADP-glucose. Reaction R00948. No gene is listed for this step.
(2) ADP-glucose <=> Amylose. ADP-glucose + Amylose <=> ADP + Amylose (R02421, EC 2.4.1.21). Catalysed by starch synthase: glgA (LA521A_17340).
(3) Amylose <=> Starch (R02110, EC 2.4.1.18). Catalysed by 1,4-alpha-glucan branching enzyme: glgB (LA521A_17330).
(4) Starch <=> Maltodextrin. Starch + n H2O <=> (n+1) Maltodextrin (R11261, EC 3.2.1.68). Catalysed by isoamylase: glgX (LA521A_17280).
(5) Maltodextrin <=> 1-alpha-D-[(1->4)-alpha-D-Glucosyl](n-1)-alpha-D-glucopyranoside (R01824, EC 5.4.99.15). Catalysed by (1->4)-alpha-D-glucan 1-alpha-D-glucosylmutase: treY (LA521A_17300).
(6) 1-alpha-D-[(1->4)-alpha-D-Glucosyl](n-1)-alpha-D-glucopyranoside <=> alpha,alpha-Trehalose. 1-alpha-D-[(1->4)-alpha-D-Glucosyl](n-1)-alpha-D-glucopyranoside + H2O <=> alpha,alpha-Trehalose + Maltodextrin (R11256, EC 3.2.1.141). Catalysed by maltooligosyltrehalose trehalohydrolase: treZ (LA521A_17320).

C1-unit interconversion, prokaryotes (module M00140, partly present):
(1) Tetrahydrofolate <=> 5,10-Methylenetetrahydrofolate. 5,10-Methylenetetrahydrofolate + Glycine + H2O <=> Tetrahydrofolate + L-Serine (R00945, EC 2.1.2.1). Catalysed by glycine hydroxymethyltransferase: LA521A_07210.
(2) 5,10-Methylenetetrahydrofolate <=> 5,10-Methenyltetrahydrofolate. 5,10-Methylenetetrahydrofolate + NADP+ <=> 5,10-Methenyltetrahydrofolate + NADPH (R01220, EC 1.5.1.5). Catalysed by methylenetetrahydrofolate dehydrogenase (NADP+) / methenyltetrahydrofolate cyclohydrolase: folD (LA521A_15760).
(3) 5,10-Methenyltetrahydrofolate <=> 10-Formyltetrahydrofolate. 5,10-Methenyltetrahydrofolate + H2O <=> 10-Formyltetrahydrofolate + H+ (R01655, EC 3.5.4.9). Catalysed by methylenetetrahydrofolate dehydrogenase (NADP+) / methenyltetrahydrofolate cyclohydrolase: folD.
(4) 10-Formyltetrahydrofolate <=> Tetrahydrofolate. Reaction R00943. No gene is listed for this step.

Isoleucine biosynthesis, pyruvate => 2-oxobutanoate (module M00535, partly present):
(1) Pyruvate <=> (R)-2-Methylmalate. Reaction R07399. No gene is listed for this step.
(2) (R)-2-Methylmalate <=> 2-Methylmaleate. (R)-2-Methylmalate <=> 2-Methylmaleate + H2O (R03896, EC 4.2.1.35). Catalysed by 3-isopropylmalate/(R)-2-methylmalate dehydratase large subunit: leuC; 3-isopropylmalate/(R)-2-methylmalate dehydratase small subunit: leuD.
(3) 2-Methylmaleate <=> D-erythro-3-Methylmalate. 2-Methylmaleate + H2O <=> D-erythro-3-Methylmalate (R03898, EC 4.2.1.35). Catalysed by 3-isopropylmalate/(R)-2-methylmalate dehydratase large subunit: leuC; 3-isopropylmalate/(R)-2-methylmalate dehydratase small subunit: leuD.
(4) D-erythro-3-Methylmalate <=> 2-Oxobutanoate. 2-Oxobutanoate + CO2 + NADH + H+ <=> D-erythro-3-Methylmalate + NAD+ (R00994, EC 1.1.1.85). Catalysed by 3-isopropylmalate dehydrogenase: leuB.

Thiamine salvage pathway, HMP/HET => TMP (module M00899, partly present):
(1) 5-(2-Hydroxyethyl)-4-methylthiazole <=> 4-Methyl-5-(2-phosphooxyethyl)thiazole. Reaction R04448. No gene is listed for this step.
(2) New starting compound: 4-Amino-5-hydroxymethyl-2-methylpyrimidine <=> 4-Amino-2-methyl-5-(phosphooxymethyl)pyrimidine. ATP + 4-Amino-5-hydroxymethyl-2-methylpyrimidine <=> ADP + 4-Amino-2-methyl-5-(phosphooxymethyl)pyrimidine (R03471, EC 2.7.1.49). Catalysed by hydroxymethylpyrimidine/phosphomethylpyrimidine kinase: thiD.
(3) 4-Amino-2-methyl-5-(phosphooxymethyl)pyrimidine <=> 4-Amino-5-hydroxymethyl-2-methylpyrimidine diphosphate. Reaction R04509 (thiD), as in step 7 of module M00127.
(4) 4-Amino-5-hydroxymethyl-2-methylpyrimidine diphosphate + 4-Methyl-5-(2-phosphooxyethyl)thiazole <=> Thiamin monophosphate. 4-Amino-5-hydroxymethyl-2-methylpyrimidine diphosphate + 4-Methyl-5-(2-phosphooxyethyl)thiazole <=> Diphosphate + Thiamin monophosphate (R03223, EC 2.5.1.3). Catalysed by thiamine-phosphate pyrophosphorylase: thiE.

CDP-Tyv biosynthesis, Glc-1P => CDP-Par => CDP-Tyv (module M01029, partly present):
(1) D-Glucose 1-phosphate <=> CDP-glucose. CTP + D-Glucose 1-phosphate <=> Diphosphate + CDP-glucose (R00956, EC 2.7.7.33). Catalysed by glucose-1-phosphate cytidylyltransferase: rfbF (LA521A_26850).
(2) CDP-glucose <=> CDP-4-dehydro-6-deoxy-D-glucose. CDP-glucose <=> CDP-4-dehydro-6-deoxy-D-glucose + H2O (R02426, EC 4.2.1.45). Catalysed by CDP-glucose 4,6-dehydratase: rfbG (LA521A_26820).
(3) CDP-4-dehydro-6-deoxy-D-glucose <=> CDP-4-dehydro-3,6-dideoxy-D-glucose. Reaction R03391 or R03392. No gene is listed for this step.
(4) CDP-4-dehydro-3,6-dideoxy-D-glucose <=> CDP-3,6-dideoxy-D-glucose. Reaction R04265. No gene is listed for this step.
(5) CDP-3,6-dideoxy-D-glucose <=> CDP-3,6-dideoxy-D-mannose (R04266, EC 5.1.3.10). Catalysed by CDP-paratose 2-epimerase: LA521A_11930.

Serine biosynthesis, glycerate-3P => serine (module M00020, partly present):
(1) 3-Phospho-D-glycerate <=> 3-Phosphonooxypyruvate. 3-Phospho-D-glycerate + NAD+ <=> 3-Phosphonooxypyruvate + NADH + H+ (R01513, EC 1.1.1.95). Catalysed by D-3-phosphoglycerate dehydrogenase / 2-oxoglutarate reductase: serA (LA521A_23250).
(2) 3-Phosphonooxypyruvate <=> O-Phospho-L-serine. O-Phospho-L-serine + 2-Oxoglutarate <=> 3-Phosphonooxypyruvate + L-Glutamate (R04173, EC 2.6.1.52). Catalysed by phosphoserine aminotransferase: serC.
(3) O-Phospho-L-serine <=> L-Serine. Reaction R00582. No gene is listed for this step.

C10-C20 isoprenoid biosynthesis, bacteria (module M00364, partly present):
(1) Dimethylallyl diphosphate + Isopentenyl diphosphate <=> Geranyl diphosphate. Dimethylallyl diphosphate + Isopentenyl diphosphate <=> Diphosphate + Geranyl diphosphate (R01658, EC 2.5.1.1). Catalysed by farnesyl diphosphate synthase: ispA (LA521A_11440).
(2) Geranyl diphosphate + Isopentenyl diphosphate <=> trans,trans-Farnesyl diphosphate. Geranyl diphosphate + Isopentenyl diphosphate <=> Diphosphate + trans,trans-Farnesyl diphosphate (R02003, EC 2.5.1.10). Catalysed by farnesyl diphosphate synthase: ispA.
(3) trans,trans-Farnesyl diphosphate + Isopentenyl diphosphate <=> Geranylgeranyl diphosphate. Reaction R02061. No gene is listed for this step.

Galactose degradation, Leloir pathway, galactose => alpha-D-glucose-1P (module M00632, partly present):
(1) D-Galactose <=> alpha-D-Galactose (R10619, EC 5.1.3.3). Catalysed by aldose 1-epimerase: LA521A_05380, LA521A_19120.
(2) alpha-D-Galactose <=> alpha-D-Galactose 1-phosphate. Reaction R01092. No gene is listed for this step.
(3) alpha-D-Galactose 1-phosphate + UDP-glucose <=> UDP-alpha-D-galactose + D-Glucose 1-phosphate. Reaction R00955. No gene is listed for this step.
(4) UDP-alpha-D-galactose <=> UDP-glucose. UDP-glucose <=> UDP-alpha-D-galactose (R00291, EC 5.1.3.2). Catalysed by UDP-glucose 4-epimerase: galE (LA521A_06770), galE (LA521A_12920).

UDP-GalNAcA biosynthesis, UDP-GlcNAc => UDP-GalNAcA (module M01036, partly present):
(1) UDP-N-acetyl-alpha-D-glucosamine <=> UDP-N-acetyl-2-amino-2-deoxy-D-glucuronate. UDP-N-acetyl-alpha-D-glucosamine + 2 NAD+ + H2O <=> UDP-N-acetyl-2-amino-2-deoxy-D-glucuronate + 2 NADH + 2 H+ (R00421, EC 1.1.1.136). Catalysed by UDP-N-acetyl-D-glucosamine/UDP-N-acetyl-D-galactosamine dehydrogenase: tviB (LA521A_12700), LA521A_21690.
(2) UDP-N-acetyl-2-amino-2-deoxy-D-glucuronate <=> UDP-N-acetyl-D-galactosaminuronic acid. Reaction R08706. No gene is listed for this step.
(3) From the substrate of step 1: UDP-N-acetyl-alpha-D-glucosamine <=> UDP-N-acetyl-D-galactosamine. Reaction R00418. No gene is listed for this step.
(4) UDP-N-acetyl-D-galactosamine <=> UDP-N-acetyl-D-galactosaminuronic acid. UDP-N-acetyl-D-galactosamine + 2 NAD+ + H2O <=> UDP-N-acetyl-D-galactosaminuronic acid + 2 NADH + 2 H+ (R06894, EC 1.1.1.-). Catalysed by UDP-N-acetyl-D-glucosamine/UDP-N-acetyl-D-galactosamine dehydrogenase: tviB, LA521A_21690.

Further reactions:
3-Oxopropanoate <=> 3-Hydroxypropanoate. 3-Hydroxypropanoate + NADP+ <=> 3-Oxopropanoate + NADPH + H+ (R09289, EC 1.1.1.-). Catalysed by 3-hydroxypropanoate dehydrogenase: LA521A_32320.
3-Hydroxypropionyl-CoA <=> Propenoyl-CoA. 3-Hydroxypropionyl-CoA <=> Propenoyl-CoA + H2O (R03045, EC 4.2.1.17). Catalysed by 3-hydroxyacyl-CoA dehydrogenase / enoyl-CoA hydratase / 3-hydroxybutyryl-CoA epimerase: LA521A_24320.
Propenoyl-CoA <=> Propanoyl-CoA. Propanoyl-CoA + NADP+ <=> Propenoyl-CoA + NADPH + H+ (R00919, EC 1.3.1.-). Catalysed by acrylyl-CoA reductase (NADPH): LA521A_14730.
2-Hydroxymuconate semialdehyde <=> 2-Hydroxymuconate. 2-Hydroxymuconate semialdehyde + NAD+ + H2O <=> 2-Hydroxymuconate + NADH + H+ (R02762, EC 1.2.1.85). Catalysed by aminomuconate-semialdehyde/2-hydroxymuconate-6-semialdehyde dehydrogenase: LA521A_22220.
2-Hydroxy-2,4-pentadienoate <=> 4-Hydroxy-2-oxopentanoate. 2-Hydroxy-2,4-pentadienoate + H2O <=> 4-Hydroxy-2-oxopentanoate (R02601, EC 4.2.1.80). Catalysed by 2-keto-4-pentenoate hydratase: LA521A_04220.
2-Hydroxy-5-methyl-cis,cis-muconic semialdehyde <=> 2-Hydroxy-5-methyl-cis,cis-muconate. 2-Hydroxy-5-methyl-cis,cis-muconic semialdehyde + NAD+ + H2O <=> 2-Hydroxy-5-methyl-cis,cis-muconate + NADH + H+ (R05353, EC 1.2.1.85). Catalysed by aminomuconate-semialdehyde/2-hydroxymuconate-6-semialdehyde dehydrogenase: LA521A_22220.
3-Oxo-OPC8-CoA <=> OPC6-CoA. OPC6-CoA + Acetyl-CoA <=> CoA + 3-Oxo-OPC8-CoA (R07891, EC 2.3.1.16). Catalysed by acetyl-CoA acyltransferase: LA521A_15610.
3-Oxo-OPC6-CoA <=> OPC4-CoA. OPC4-CoA + Acetyl-CoA <=> CoA + 3-Oxo-OPC6-CoA (R07895, EC 2.3.1.16). Catalysed by acetyl-CoA acyltransferase: LA521A_15610.
3-Oxo-OPC4-CoA <=> (+)-7-Isojasmonic acid CoA. (+)-7-Isojasmonic acid CoA + Acetyl-CoA <=> CoA + 3-Oxo-OPC4-CoA (R07899, EC 2.3.1.16). Catalysed by acetyl-CoA acyltransferase: LA521A_15610.
Acetoacetyl-CoA <=> (R)-3-Hydroxybutanoyl-CoA. (R)-3-Hydroxybutanoyl-CoA + NADP+ <=> Acetoacetyl-CoA + NADPH + H+ (R01977, EC 1.1.1.36). Catalysed by acetoacetyl-CoA reductase: phbB (LA521A_23790).
2-Oxoglutarate <=> L-Glutamate. L-Glutamate + NADP+ + H2O <=> 2-Oxoglutarate + Ammonia + NADPH + H+ (R00248, EC 1.4.1.13). Catalysed by glutamate synthase (NADPH) large chain: gltB (LA521A_36650); glutamate synthase (NADPH) small chain: LA521A_36660.
D-Erythrose 4-phosphate + Glycerone phosphate <=> Sedoheptulose 1,7-bisphosphate. Sedoheptulose 1,7-bisphosphate <=> Glycerone phosphate + D-Erythrose 4-phosphate (R01829, EC 4.1.2.13). Catalysed by fructose-bisphosphate aldolase, class I: LA521A_31070.
Cobyrinate <=> Cob(II)yrinate a,c diamide. Cobyrinate + 2 L-Glutamine + 2 ATP + 2 H2O <=> Cob(II)yrinate a,c diamide + 2 L-Glutamate + 2 ADP + 2 Orthophosphate (R05815, EC 6.3.5.11). Catalysed by cobyrinic acid a,c-diamide synthase: LA521A_07830.
Glutaryl-CoA <=> Crotonoyl-CoA. Glutaryl-CoA + Electron-transferring flavoprotein <=> Crotonoyl-CoA + Reduced electron-transferring flavoprotein + CO2 (R02488, EC 1.3.8.6). Catalysed by glutaryl-CoA dehydrogenase: LA521A_22030.
1,4-Dihydroxy-2-naphthoyl-CoA <=> 1,4-Dihydroxy-2-naphthoate. 1,4-Dihydroxy-2-naphthoyl-CoA + H2O <=> 1,4-Dihydroxy-2-naphthoate + CoA (R07262, EC 3.1.2.28). Catalysed by 1,4-dihydroxy-2-naphthoyl-CoA hydrolase: LA521A_01900.
L-Lysine <=> D-Lysine (R00460, EC 5.1.1.10). Catalysed by amino-acid racemase: LA521A_00420.
L-2-Aminoadipate 6-semialdehyde <=> L-2-Aminoadipate (R13037). Catalysed by L-aminoadipate-semialdehyde dehydrogenase: LA521A_23970.
Hydrogenobyrinate <=> Hydrogenobyrinate a,c diamide. Hydrogenobyrinate + 2 L-Glutamine + 2 ATP + 2 H2O <=> Hydrogenobyrinate a,c diamide + 2 Orthophosphate + 2 L-Glutamate + 2 ADP (R05224, EC 6.3.5.9). Catalysed by cobyrinic acid a,c-diamide synthase: LA521A_07830.
Hydroxypyruvate <=> D-Glycerate. D-Glycerate + NAD+ <=> Hydroxypyruvate + NADH + H+ (R01388, EC 1.1.1.81). Catalysed by glyoxylate/hydroxypyruvate/2-ketogluconate reductase: LA521A_13450.
2-Phosphoglycolate <=> Glycolate. 2-Phosphoglycolate + H2O <=> Glycolate + Orthophosphate (R01334, EC 3.1.3.18). Catalysed by phosphoglycolate phosphatase: LA521A_31100, LA521A_34670.
Glycolate + Oxygen <=> Glyoxylate + Hydrogen peroxide (R00475, EC 1.1.3.15). Catalysed by glycolate dehydrogenase iron-sulfur subunit: LA521A_06540.
Hydroxypyruvate <=> D-Glycerate. D-Glycerate + NADP+ <=> Hydroxypyruvate + NADPH + H+ (R01392, EC 1.1.1.79, 1.1.1.81). Catalysed by glyoxylate/hydroxypyruvate/2-ketogluconate reductase: LA521A_13450.
D-Glycerate <=> 3-Phospho-D-glycerate. ATP + D-Glycerate <=> ADP + 3-Phospho-D-glycerate (R01514, EC 2.7.1.31). Catalysed by D-glycerate 3-kinase: LA521A_29190.
Demethylmenaquinol <=> Menaquinol. Demethylmenaquinol + S-Adenosyl-L-methionine <=> Menaquinol + S-Adenosyl-L-homocysteine (R09736, EC 2.1.1.163). Catalysed by demethylmenaquinone methyltransferase / 2-methoxy-6-polyprenyl-1,4-benzoquinol methylase: ubiE.
D-Xylulose <=> D-Xylulose 5-phosphate. ATP + D-Xylulose <=> ADP + D-Xylulose 5-phosphate (R01639, EC 2.7.1.17). Catalysed by xylulokinase: xylB (LA521A_05180).
trans-Cinnamate <=> cis-3-(3-Carboxyethenyl)-3,5-cyclohexadiene-1,2-diol. trans-Cinnamate + Oxygen + NADH + H+ <=> cis-3-(3-Carboxyethenyl)-3,5-cyclohexadiene-1,2-diol + NAD+ (R06783, EC 1.14.12.19). Catalysed by 3-phenylpropionate/trans-cinnamate dioxygenase ferredoxin component: LA521A_28500.
5-Carboxy-2-pentenoyl-CoA <=> (3S)-3-Hydroxyadipyl-CoA. 5-Carboxy-2-pentenoyl-CoA + H2O <=> (3S)-3-Hydroxyadipyl-CoA (R06942, EC 4.2.1.17). Catalysed by 3-hydroxyacyl-CoA dehydrogenase / enoyl-CoA hydratase / 3-hydroxybutyryl-CoA epimerase: LA521A_24320.
(3S)-3-Hydroxyadipyl-CoA <=> 3-Oxoadipyl-CoA. (3S)-3-Hydroxyadipyl-CoA + NAD+ <=> 3-Oxoadipyl-CoA + NADH + H+ (R06941, EC 1.1.1.35). Catalysed by 3-hydroxyacyl-CoA dehydrogenase / enoyl-CoA hydratase / 3-hydroxybutyryl-CoA epimerase: LA521A_24320.
3-Oxoadipyl-CoA <=> Succinyl-CoA. Succinyl-CoA + Acetyl-CoA <=> CoA + 3-Oxoadipyl-CoA (R00829, EC 2.3.1.16). Catalysed by acetyl-CoA acyltransferase: LA521A_15610.
Coproporphyrin III <=> Fe-coproporphyrin III. Fe-coproporphyrin III + 2 H+ <=> Coproporphyrin III + Fe2+ (R11329, EC 4.99.1.9). Catalysed by protoporphyrin/coproporphyrin ferrochelatase: hemH.
Oxaloacetate <=> L-Aspartate. L-Aspartate + 2-Oxoglutarate <=> Oxaloacetate + L-Glutamate (R00355, EC 2.6.1.1). Catalysed by aspartate aminotransferase: LA521A_09800.
Pyruvate <=> L-Alanine. L-Alanine + 2-Oxoglutarate <=> Pyruvate + L-Glutamate (R00258, EC 2.6.1.2). Catalysed by alanine-synthesizing transaminase: LA521A_34870.
Anthraniloyl-CoA <=> 2-Methylquinolin-4-ol. Anthraniloyl-CoA + 2 Malonyl-CoA <=> 2-Methylquinolin-4-ol + 3 CO2 + 3 CoA (R12049, EC 2.3.1.-). Catalysed by acyl carrier protein: LA521A_02690, acpP (LA521A_24410).
Indoleglycerol phosphate <=> Indole. Indoleglycerol phosphate <=> Indole + D-Glyceraldehyde 3-phosphate (R02340, EC 4.2.1.20). Catalysed by tryptophan synthase alpha chain: trpA; tryptophan synthase beta chain: trpB.
Acetate <=> Acetyl-CoA. ATP + Acetate + CoA <=> AMP + Diphosphate + Acetyl-CoA (R00235, EC 6.2.1.1). Catalysed by acetyl-CoA synthetase: acs (LA521A_02210).
L-Gulonate <=> L-Gulono-1,4-lactone. L-Gulono-1,4-lactone + H2O <=> L-Gulonate (R02933, EC 3.1.1.17). Catalysed by gluconolactonase: LA521A_05280.
5,10-Methylenetetrahydrofolate <=> 5-Methyltetrahydrofolate. 5-Methyltetrahydrofolate + NAD+ <=> 5,10-Methylenetetrahydrofolate + NADH + H+ (R07168, EC 1.5.1.54). Catalysed by methylenetetrahydrofolate reductase (NADH): metF (LA521A_29990).
Thiamin monophosphate <=> Thiamine. Thiamin monophosphate + H2O <=> Thiamine + Orthophosphate (R02135, EC 3.1.3.1, 3.1.3.100). Catalysed by alkaline phosphatase: LA521A_10500; ribosome biogenesis GTPase / thiamine phosphate phosphatase: rsgA (LA521A_34860).
L-Threonine <=> 2-Oxobutanoate. L-Threonine <=> 2-Oxobutanoate + Ammonia (R00996, EC 4.3.1.19). Catalysed by threonine dehydratase: LA521A_01320, LA521A_32100.
(Gal)1 (GlcNAc)2 (S)1 <=> (Gal)1 (GlcNAc)1 (S)1. G13074 + H2O <=> G01391 + N-Acetyl-D-glucosamine (R07809, EC 3.2.1.52). Catalysed by hexosaminidase: LA521A_02030.
(Gal)1 (GlcNAc)2 (S)2 <=> (Gal)1 (GlcNAc)1 (S)1. G13073 + H2O <=> G01391 + N-Acetyl-D-glucosamine 6-sulfate (R07810, EC 3.2.1.52). Catalysed by hexosaminidase: LA521A_02030.
L-Cystathionine <=> L-Cysteine. L-Cystathionine + H2O <=> L-Cysteine + Ammonia + 2-Oxobutanoate (R01001, EC 4.4.1.1). Catalysed by cystathionine gamma-lyase: LA521A_06660.
L-Tryptophan <=> 7-Chloro-L-tryptophan. L-Tryptophan + FADH2 + Cl- + Oxygen + H+ <=> 7-Chloro-L-tryptophan + FAD + 2 H2O (R09570, EC 1.14.19.9). Catalysed by tryptophan 7-halogenase: LA521A_30220.
7,8-Dihydroneopterin 3'-triphosphate <=> 6-Pyruvoyltetrahydropterin. 7,8-Dihydroneopterin 3'-triphosphate <=> 6-Pyruvoyltetrahydropterin + Triphosphate (R04286, EC 4.2.3.12). Catalysed by 6-pyruvoyltetrahydropterin/6-carboxytetrahydropterin synthase: queD.
Ammonia <=> L-Glutamine. ATP + L-Glutamate + Ammonia <=> ADP + Orthophosphate + L-Glutamine (R00253, EC 6.3.1.2). Catalysed by glutamine synthetase: glnA (LA521A_36310).
(2R)-3-Sulfolactate <=> 3-Sulfopyruvate. (2R)-3-Sulfolactate + NAD+ <=> 3-Sulfopyruvate + NADH + H+ (R07136, EC 1.1.1.37). Catalysed by malate dehydrogenase: LA521A_09810.
N-Acetylornithine <=> L-Ornithine. N-Acetylornithine + H2O <=> Acetate + L-Ornithine (R00669, EC 3.5.1.16). Catalysed by acetylornithine deacetylase: LA521A_23550.
L-Arginine <=> L-Ornithine + Urea. L-Arginine + H2O <=> L-Ornithine + Urea (R00551, EC 3.5.3.1). Catalysed by arginase: rocF (LA521A_06050), LA521A_16990.
